Pyruvate metabolism in bacterium SIT6
Subsystem of EMBL GEMs bacterium SIT6, a genome-scale metabolic model of bacterium SIT6. It holds 7 reactions and 6 genes.
The model file names no subsystems; reactions are grouped by the subsystem or pathway that their identifiers have in BiGG, VMH, KEGG or MetaCyc, so a group may be only a fragment of its pathway.

- Acetaldehyde + CoA + NAD+ <=> Acetyl-CoA + H+ + NADH in the cytosol. Acetaldehyde dehydrogenase (acetylating) (EC 1.2.1.10), encoded by WP_062353132.1.
- Acetyl-CoA + Phosphate <=> Acetyl phosphate + CoA in the cytosol. Phosphotransacetylase (EC 2.3.1.8), encoded by WP_062351414.1.
- Acetate + ATP <=> Acetyl phosphate + ADP in the cytosol. Acetate kinase (EC 2.7.2.15), encoded by WP_062355101.1.
- Acetate + Succinyl-CoA <=> Acetyl-CoA + Succinate in the cytosol. Succinyl-CoA:acetate CoA transferase (EC 2.8.3.18), encoded by WP_062351330.1.
- Acetate + ATP + CoA => Acetyl-CoA + AMP + Diphosphate in the cytosol. Acetyl-CoA synthetase (EC 6.2.1.1), encoded by WP_062354952.1.
- Acetol + H+ + NADPH => (S)-Propane-1,2-diol + NADP+ in the cytosol. Aldose reductase (acetol), no gene assigned.
- CoA + Pyruvate => Acetyl-CoA + Formate in the cytosol. Pyruvate formate lyase (EC 2.3.1.54), encoded by WP_062352953.1.

Genes: WP_062353132.1, WP_062355101.1, WP_062354952.1, WP_062352953.1, WP_062351414.1, WP_062351330.1